iJL208 with inactive CHTNDAe (jclachance/iJL208): Amino acid salvage
Organism: an organism or community that the file does not name
17 reactions and 7 genes.

reaction | equation | compartment | EC | gene rule | PMID
aminopeptidase | L-alanyl-L-aspartate + H2O <=> L-Alanine + L-Aspartate | cytosol | - | Mfl056 or (pepA and pepA and pepA) or map or Mfl241 or Mfl379 | -
aminopeptidase | H2O + met-L-ala-L <=> L-Alanine + L-Methionine | cytosol | - | Mfl056 or (pepA and pepA and pepA) or map or Mfl241 or Mfl379 | -
aminopeptidase | ala-L-gln-L + H2O <=> L-Alanine + L-Glutamine | cytosol | - | Mfl056 or (pepA and pepA and pepA) or map or Mfl241 or Mfl379 | -
aminopeptidase | ala-L-glu-L + H2O <=> L-Alanine + L-Glutamate | cytosol | - | Mfl056 or (pepA and pepA and pepA) or map or Mfl241 or Mfl379 | -
aminopeptidase | L-alanylglycine + H2O <=> L-Alanine + Glycine | cytosol | - | Mfl056 or (pepA and pepA and pepA) or map or Mfl241 or Mfl379 | -
aminopeptidase | Alanylhistidine + H2O <=> L-Alanine + L-Histidine | cytosol | - | Mfl056 or (pepA and pepA and pepA) or map or Mfl241 or Mfl379 | -
aminopeptidase | N-L-Alanyl-L-leucine + H2O <=> L-Alanine + L-Leucine | cytosol | - | Mfl056 or (pepA and pepA and pepA) or map or Mfl241 or Mfl379 | -
aminopeptidase | N-L-alanyl-L-threonine + H2O <=> L-Alanine + L-Threonine | cytosol | - | Mfl056 or (pepA and pepA and pepA) or map or Mfl241 or Mfl379 | -
aminopeptidase | glycyl-L-glutamic acid + H2O <=> L-Glutamate + Glycine | cytosol | - | Mfl056 or (pepA and pepA and pepA) or map or Mfl241 or Mfl379 | -
aminopeptidase | N-Glycyl-L-methionine + H2O <=> Glycine + L-Methionine | cytosol | - | Mfl056 or (pepA and pepA and pepA) or map or Mfl241 or Mfl379 | -
aminopeptidase | N-glycyl-L-aspartic acid + H2O <=> L-Aspartate + Glycine | cytosol | - | Mfl056 or (pepA and pepA and pepA) or map or Mfl241 or Mfl379 | -
aminopeptidase | L-Proline, 1-glycyl- + H2O <=> Glycine + L-Proline | cytosol | - | Mfl056 or (pepA and pepA and pepA) or map or Mfl241 or Mfl379 | -
aminopeptidase | glycyl-L-asparagine + H2O <=> L-Asparagine + Glycine | cytosol | - | Mfl056 or (pepA and pepA and pepA) or map or Mfl241 or Mfl379 | -
aminopeptidase | L-Glycylglutamine + H2O <=> L-Glutamine + Glycine | cytosol | - | Mfl056 or (pepA and pepA and pepA) or map or Mfl241 or Mfl379 | -
glycine hydroxymethyltransferase, reversible | L-Serine + 5,6,7,8-Tetrahydrofolate <=> Glycine + H2O + 5,10-Methylenetetrahydrofolate | cytosol | 2.1.2.1 | glyA | -
membrane alanyl aminopeptidase | Cys-Gly + H2O <=> L-Cysteine + Glycine | cytosol | - | - | -
pyrroline-5-carboxylate reductase | 1-Pyrroline-5-carboxylate + 2 H+ + Nicotinamide adenine dinucleotide phosphate - reduced => Nicotinamide adenine dinucleotide phosphate + L-Proline | cytosol | 1.5.1.2 | Mfl045 | -

Genes: Mfl056, pepA, map, Mfl241, Mfl379, glyA, Mfl045